AGORA2 Streptococcus pneumoniae 670 6B: genome-scale metabolic model of Streptococcus pneumoniae 670 6B (version 2.01)
AGORA2 reconstructs the metabolism of human-associated microbes: drafts from KBase/ModelSEED refined with the DEMETER pipeline (Heinken et al. 2023, PMID 36658342).

The model has 1110 reactions, 953 metabolites and 640 genes. Metabolites by compartment: cytosol 810, extracellular space 143.

Subsystems (reactions, genes):
- Exchange/demand reaction: 156, 109
- Transport, extracellular: 145, 119
- Glycerophospholipid metabolism: 123, 16
- Fatty acid synthesis: 92, 3
- Nucleotide interconversion: 55, 26
- Cell wall biosynthesis: 52, 22
- Glycolysis/gluconeogenesis: 30, 30
- Folate metabolism: 23, 17
- Valine, leucine, and isoleucine metabolism: 22, 12
- Pyrimidine synthesis: 22, 15
- Ubiquinone and other terpenoid-quinone biosynthesis: 21, 1
- Methionine and cysteine metabolism: 19, 20
- Starch and sucrose metabolism: 19, 7
- Peptide metabolism: 18, 2
- Pentose phosphate pathway: 18, 17
- Arginine and proline metabolism: 15, 10
- Pyruvate metabolism: 15, 18
- Aminosugar metabolism: 13, 18
- Vitamin B12 metabolism: 11, 1
- Purine synthesis: 11, 10
- Vitamin B2 metabolism: 11, 9
- Glycine, serine, alanine, and threonine metabolism: 11, 9
- Phenylalanine metabolism: 11, 12
- NAD metabolism: 11, 9
- Galactose metabolism: 10, 14
- CoA synthesis: 9, 8
- Alanine and aspartate metabolism: 9, 11
- Terpenoid backbone biosynthesis: 9, 1
- Thiamine metabolism: 9, 12
- Lysine metabolism: 8, 7
- Tryptophan metabolism: 8, 11
- Plant polysaccharide degradation: 8, 2
- Purine catabolism: 7, 6
- Heme synthesis: 7, 2
- Pyrimidine catabolism: 7, 7
- Fructose and mannose metabolism: 7, 8
- Pentose and glucuronate interconversions: 6, 4
- Glutamate metabolism: 6, 5
- Glutathione metabolism: 5, 3
- Drug metabolism: 5, 3
- Squalene and cholesterol synthesis: 5, 5
- Vitamin B6 metabolism: 4, 5
- Butanoate metabolism: 4, 6
- Nucleotide salvage pathway: 4, 4
- Reactions with no subsystem: 4, 5
- Tetrahydrobiopterin metabolism: 3, 2
- Cholesterol metabolism: 3, 2
- Urea cycle: 3, 2
- Hyaluronan metabolism: 3, 0
- Inositol phosphate metabolism: 3, 1
- Propanoate metabolism: 3, 4
- Tyrosine metabolism: 3, 4
- Fatty acid oxidation: 2, 3
- Citric acid cycle: 2, 0
- Nucleotide sugar metabolism: 2, 2
- Lipopolysaccharide biosynthesis: 2, 2
- tRNA Charging: 2, 1
- ROS detoxification: 2, 2
- Benzoate degradation: 1, 1
- Ascorbate and aldarate metabolism: 1, 1
- Biotin metabolism: 1, 3
- Miscellaneous: 1, 1
- Biosynthesis of siderophore group nonribosomal peptides: 1, 1
- Glyoxylate and dicarboxylate metabolism: 1, 1
- Oxidative phosphorylation: 1, 1
- Lipoate metabolism: 1, 1
- Others: 1, 2
- Sulfur metabolism: 1, 2
- Methane metabolism: 1, 0
- Unassigned: 1, 1